Valine Biosynthesis (SMP0394472, PW404659)

Organism: Fusobacterium nucleatum subsp. animalis D11
Category: Metabolite Pathway / Metabolic
Propagated by homology from SMP0000832

Description:
The pathway of valine biosynthesis starts with pyruvic acid interacting with a hydrogen ion through a acetolactate synthase / acetohydroxybutanoate synthase or a acetohydroxybutanoate synthase / acetolactate synthase resulting in the release of carbon dioxide and (S)-2-acetolactate. The latter compound then interacts with a hydrogen ion through an NADPH driven acetohydroxy acid isomeroreductase resulting in the release of a NADP and an (R) 2,3-dihydroxy-3-methylvalerate. The latter compound is then dehydrated by a dihydroxy acid dehydratase resulting in the release of water and isovaleric acid. Isovaleric acid interacts with an L-glutamic acid through a Valine Transaminase resulting in a oxoglutaric acid and an L-valine. L-valine is then transported into the periplasmic space through a L-valine efflux transporter.